# Bacterial secretion system - Coxiella burnetii CbuK_Q154
KEGG pathway cbc03070
Organism: Coxiella burnetii CbuK_Q154 (Prokaryotes > Bacteria > other Gammaproteobacteria > Coxiella)
The steps and any description are KEGG's general ones. This genome's genes are matched to them by orthology.
Class: Environmental Information Processing > Membrane transport

[Genes]
CbuK_0107: type I secretion outer membrane protein [K12340]
CbuK_2000: type I secretion outer membrane protein [K12340]
secD (CbuK_1010): protein translocase subunit [K03072]
secF (CbuK_1009): protein translocase subunit [K03074]
secE (CbuK_0417): protein translocase subunit [K03073]
secG (CbuK_0583): protein translocase subunit [K03075]
secY (CbuK_0453): protein translocase subunit [K03076]
yajC (CbuK_1011): protein translocase subunit [K03210]
CbuK_0027: 60 kDa inner membrane protein [K03217]
secA (CbuK_1905): protein translocase subunit [K03070; EC 7.4.2.8]
CbuK_0011: cell division protein [K03110]
secB (CbuK_1747): protein translocase subunit [K03071]
ffh (CbuK_1408): signal recognition particle, subunit FFH/SRP54 [K03106; EC 3.6.5.4]
CbuK_0518: hypothetical protein [K11891]
icmH (CbuK_0520): IcmH [K11892]
